Cardiolipin Biosynthesis CL(18:1(11Z)/22:6(4Z,7Z,10Z,13Z,16Z,19Z)/22:6(4Z,7Z,10Z,13Z,16Z,19Z)/18:2(9Z,12Z)) (SMP0028886, PW029763)

Organism: Homo sapiens
Category: Metabolic

Summary:
Cardiolipin (CL) is an important component of the inner mitochondrial membrane where it constitutes about 20% of the total lipid composition. It is essential for the optimal function of numerous enzymes that are involved in mitochondrial energy metabolism. (Wikipedia) Cardiolipin biosynthesis occurs mainly in the mitochondria, but there also exists an alternative synthesis route for CDP-diacylglycerol that takes place in the endoplasmic reticulum. This second route may supplement this pathway. All membrane-localized enzymes are coloured dark green in the image. First, dihydroxyacetone phosphate (or glycerone phosphate) from glycolysis is used by the cytosolic enzyme glycerol-3-phosphate dehydrogenase [NAD(+)] to synthesize sn-glycerol 3-phosphate. Second, the mitochondrial outer membrane enzyme glycerol-3-phosphate acyltransferase esterifies an acyl-group to the sn-1 position of sn-glycerol 3-phosphate to form 1-acyl-sn-glycerol 3-phosphate (lysophosphatidic acid or LPA). Third, the enzyme 1-acyl-sn-glycerol-3-phosphate acyltransferase converts LPA into phosphatidic acid (PA or 1,2-diacyl-sn-glycerol 3-phosphate) by esterifying an acyl-group to the sn-2 position of the glycerol backbone. PA is then transferred to the inner mitochondrial membrane to continue cardiolipin synthesis. Fourth, magnesium-dependent phosphatidate cytidylyltransferase catalyzes the conversion of PA into CDP-diacylglycerol. Fifth, CDP-diacylglycerol--glycerol-3-phosphate 3-phosphatidyltransferase synthesizes phosphatidylglycerophosphate (PGP). Sixth, phosphatidylglycerophosphatase and protein-tyrosine phosphatase dephosphorylates PGP to form phosphatidylglycerol (PG). Last, cardiolipin synthase catalyzes the synthesis of cardiolipin by transferring a phosphatidyl group from a second CDP-diacylglycerol to PG. It requires a divalent metal cation cofactor.

Reactions and transport:
1. NADH + Dihydroxyacetone phosphate + Hydrogen Ion => NAD + Glycerol 3-phosphate; enzyme: Glycerol-3-phosphate dehydrogenase [NAD(+)], cytoplasmic (GPD1)
2. Glycerol 3-phosphate + cis-Vaccenoyl-CoA => Coenzyme A + LPA(18:1(11Z)/0:0); enzyme: Glycerol-3-phosphate acyltransferase 1, mitochondrial (GPAM)
3. Docosahexaenoyl-CoA + LPA(18:1(11Z)/0:0) => Coenzyme A + PA(18:1(11Z)/22:6(4Z,7Z,10Z,13Z,16Z,19Z)); enzyme: 1-acyl-sn-glycerol-3-phosphate acyltransferase epsilon (AGPAT5)
4. Cytidine triphosphate + PA(18:1(11Z)/22:6(4Z,7Z,10Z,13Z,16Z,19Z)) => CDP-DG(18:1(11Z)/22:6(4Z,7Z,10Z,13Z,16Z,19Z)) + Pyrophosphate; enzyme: Phosphatidate cytidylyltransferase 2 (CDS2); EC 2.7.7.41
5. CDP-DG(18:1(11Z)/22:6(4Z,7Z,10Z,13Z,16Z,19Z)) + Glycerol 3-phosphate => Cytidine monophosphate + PGP(18:1(11Z)/22:6(4Z,7Z,10Z,13Z,16Z,19Z)); enzyme: CDP-diacylglycerol--glycerol-3-phosphate 3-phosphatidyltransferase, mitochondrial (PGS1); EC 2.7.8.5
6. Water + PGP(18:1(11Z)/22:6(4Z,7Z,10Z,13Z,16Z,19Z)) => Phosphate + PG(18:1(11Z)/22:6(4Z,7Z,10Z,13Z,16Z,19Z)); enzyme: Phosphatidylglycerophosphatase and protein-tyrosine phosphatase 1 (PTPMT1)
7. CDP-DG(22:6(4Z,7Z,10Z,13Z,16Z,19Z)/18:2(9Z,12Z)) + PG(18:1(11Z)/22:6(4Z,7Z,10Z,13Z,16Z,19Z)) => Cytidine monophosphate + CL(18:1(11Z)/22:6(4Z,7Z,10Z,13Z,16Z,19Z)/22:6(4Z,7Z,10Z,13Z,16Z,19Z)/18:2(9Z,12Z)); enzyme: Cardiolipin synthase (CRLS1)

Linked pathways:
Glycolysis via Dihydroxyacetone phosphate

Proteins:
Phosphatidate cytidylyltransferase 2 (CDS2, O95674); Cardiolipin synthase (CRLS1, Q9UJA2); CDP-diacylglycerol--glycerol-3-phosphate 3-phosphatidyltransferase, mitochondrial (PGS1, Q32NB8); Glycerol-3-phosphate acyltransferase 1, mitochondrial (GPAM, Q9HCL2); Glycerol-3-phosphate dehydrogenase [NAD(+)], cytoplasmic (GPD1, P21695); Phosphatidylglycerophosphatase and protein-tyrosine phosphatase 1 (PTPMT1, Q8WUK0); 1-acyl-sn-glycerol-3-phosphate acyltransferase epsilon (AGPAT5, Q9NUQ2)

Metabolites:
CDP-DG(18:1(11Z)/22:6(4Z,7Z,10Z,13Z,16Z,19Z)); CDP-DG(22:6(4Z,7Z,10Z,13Z,16Z,19Z)/18:2(9Z,12Z)); CL(18:1(11Z)/22:6(4Z,7Z,10Z,13Z,16Z,19Z)/22:6(4Z,7Z,10Z,13Z,16Z,19Z)/18:2(9Z,12Z)); Coenzyme A; Cytidine monophosphate; Cytidine triphosphate; Dihydroxyacetone phosphate; Docosahexaenoyl-CoA; Glycerol 3-phosphate; Hydrogen Ion; LPA(18:1(11Z)/0:0); NAD; NADH; PA(18:1(11Z)/22:6(4Z,7Z,10Z,13Z,16Z,19Z)); PG(18:1(11Z)/22:6(4Z,7Z,10Z,13Z,16Z,19Z)); PGP(18:1(11Z)/22:6(4Z,7Z,10Z,13Z,16Z,19Z)); Phosphate; Pyrophosphate; Water; cis-Vaccenoyl-CoA

References:
PMID 16678169, PMID 21173190, PMID 22409430, PMID 18238778, PMID 16460752, PMID 24549054, PMID 7772607, PMID 14702039, PMID 17974005